One subsystem of AGORA2 Streptococcus agalactiae LMG 15089, a genome-scale metabolic model of Streptococcus agalactiae LMG 15089, version 2.01: 15 reactions and 18 genes.

reaction | equation | compartment | EC | gene rule | PMID
NAD Kinase | ATP + NAD+ => ADP + H+ + NADP+ | cytosol | 2.7.1.23 | SAG0085_RS117995 | -
NAD kinase (dTTP) | dTTP + NAD+ => dTDP + H+ + NADP+ | cytosol | 2.7.1.23 | SAG0085_RS117995 | -
nicotinamide-nucleotide adenylyltransferase | ATP + H+ + NMN => NAD+ + Diphosphate | cytosol | 2.7.7.1, 2.7.7.18 | SAG0085_RS116930 | -
NMN phosphatase | ADP + H+ + NMN => ATP + N-Ribosylnicotinamide | cytosol | 3.1.3.2 | SAG0085_RS117540 | -
Purine-Nucleoside Phosphorylase | phosphate + N-Ribosylnicotinamide <=> H+ + Nicotinamide + alpha-D-Ribose 1-phosphate | cytosol | 2.4.2.-, 2.4.2.1 | (SAG0085_RS115225 or SAG0085_RS115215) or SAG0085_RS115215 or (deoD [WP_000022113.1] or WP_000173383.1 or WP_001866071.1) | -
nicotinamidase | H2O + Nicotinamide => Nicotinate + Ammonium | cytosol | 3.5.1.19 | SAG0085_RS116990 | -
NAPRTase | H+ + Nicotinate + 5-Phospho-alpha-D-ribose 1-diphosphate => Nicotinate D-ribonucleotide + Diphosphate | cytosol | 2.4.2.11 | QOR44_RS01680 [WP_000276183.1] or SAG0085_RS121720 | -
Nicotinate-Nucleotide Adenylyltransferase | ATP + H+ + Nicotinate D-ribonucleotide => Deamino-NAD+ + Diphosphate | cytosol | 2.7.7.1, 2.7.7.18 | SAG0085_RS116930 or SAG0085_RS116930 | -
NAD synthase (nh3) | ATP + Deamino-NAD+ + Ammonium => AMP + H+ + NAD+ + Diphosphate | cytosol | 6.3.1.5, 6.3.5.1 | SAG0085_RS121725 or WP_001042256.1 | -
NAD Synthase (Glutamine-Hydrolysing) | ATP + Deamino-NAD+ + L-glutamine + H2O => AMP + L-glutamate + H+ + NAD+ + Diphosphate | cytosol | 6.3.5.1 | WP_001042256.1 | -
Nicotinate-nucleotide dimethylbenzimidazole phosphoribosyltransferase | 5,6-Dimethylbenzimidazole + Nicotinate D-ribonucleotide => N1-(5-Phospho-alpha-D-ribosyl)-5,6-dimethylbenzimidazole + H+ + Nicotinate | cytosol | 2.4.2.21 | - | -
nucleotide phosphatase | H+ + Nicotinate + alpha-D-Ribose 1-phosphate <=> Nicotinate D-ribonucleoside + phosphate | cytosol | 2.4.2.1 | (SAG0085_RS115215 or SAG0085_RS115225) or (deoD [WP_000022113.1] or WP_001866071.1 or WP_000173383.1) | -
Nicotinate D-Ribonucleotide Phosphohydrolase | H2O + Nicotinate D-ribonucleotide => Nicotinate D-ribonucleoside + phosphate | cytosol | 3.1.3.-, 3.1.3.5 | SAG0085_RS120630 | -
Nicotinate-Nucleotide Diphosphorylase (Carboxylating) | 2 H+ + 5-Phospho-alpha-D-ribose 1-diphosphate + quinolinate(2-) => CO2 + Nicotinate D-ribonucleotide + Diphosphate | cytosol | 2.4.2.19 | SAG0085_RS117955 or QOR44_RS05425 [WP_000770389.1] | -
NADH peroxidase | Hydrogen peroxide + H+ + NADH => 2 H2O + NAD+ | cytosol | - | (SAG0085_RS121625 or SAG0085_RS121470) or (SAG0085_RS121470 or SAG0085_RS121625) | -

Genes: SAG0085_RS117995, SAG0085_RS121725, WP_001042256.1, QOR44_RS01680, SAG0085_RS121720, SAG0085_RS116930, SAG0085_RS117540, SAG0085_RS116990, SAG0085_RS117955, QOR44_RS05425, SAG0085_RS115215, SAG0085_RS115225, deoD, WP_001866071.1, WP_000173383.1, SAG0085_RS121625, SAG0085_RS121470, SAG0085_RS120630

Subsystem: NAD metabolism